Glycolysis and Gluconeogenesis in an organism or community that the file does not name
Subsystem of Clostridium beijerincki beijerinckii NCIMB 8052 SEED model (ModelSEED/ProjectNotebooks), a genome-scale metabolic model of an organism or community that the file does not name. It holds 6 reactions and 9 genes.

1. D-Glyceraldehyde-3-phosphate:NAD+ oxidoreductase(phosphorylating), EC 1.2.1.12
   NAD + Phosphate + Glyceraldehyde3-phosphate <=> NADH + 1,3-Bisphospho-D-glycerate  (cytosol)
   Genes: peg.594

2. ATP:3-phospho-D-glycerate 1-phosphotransferase, EC 2.7.2.3
   ATP + H+ + 3-Phosphoglycerate <=> ADP + 1,3-Bisphospho-D-glycerate  (cytosol)
   Genes: peg.595

3. 2-Phospho-D-glycerate hydro-lyase, EC 4.2.1.11
   2-Phospho-D-glycerate <=> H2O + Phosphoenolpyruvate  (cytosol)
   Genes: peg.599

4. D-glyceraldehyde 3-phosphate:NADP+ oxidoreductase, EC 1.2.1.9
   H2O + NADP + Glyceraldehyde3-phosphate <=> NADPH + 2 H+ + 3-Phosphoglycerate  (cytosol)
   Genes: (peg.2253) or (peg.2538)

5. 2-Phospho-D-glycerate 2,3-phosphomutase, EC 5.4.2.1
   2-Phospho-D-glycerate <=> 3-Phosphoglycerate  (cytosol)
   Genes: (peg.1741) or (peg.597)

6. D-Fructose-1,6-bisphosphate 1-phosphohydrolase, EC 3.1.3.11
   H2O + D-fructose-1,6-bisphosphate => Phosphate + H+ + D-fructose-6-phosphate  (cytosol)
   Genes: (peg.2435) or (peg.4460)

Genes: peg.594, peg.599, peg.2253, peg.2538, peg.2435, peg.4460, peg.1741, peg.597, peg.595